tRNA Charging in an organism or community that the file does not name
Subsystem of iJL208 with inactive CHTNDAe (jclachance/iJL208), a genome-scale metabolic model of an organism or community that the file does not name. It holds 22 reactions and 26 genes.

reaction | equation | compartment | EC | gene rule | PMID
ALATRS: Alanyl-tRNA synthetase | L-Alanine + ATP + tRNA(Ala) → L-Alanyl-tRNA(Ala) + AMP + Diphosphate | cytosol | 6.1.1.7 | alaS [Mfl613] | -
ARGTRS: Arginyl-tRNA synthetase | L-Arginine + ATP + tRNA(Arg) → AMP + L-Arginyl-tRNA(Arg) + Diphosphate | cytosol | 6.1.1.19 | argS [Mfl554] | -
ASNTRAT: aspartyl-tRNA(Asn) amidotransferase | L-Aspartyl-tRNA(Asn) + ATP + L-Glutamine + H2O → ADP + L-Asparaginyl-tRNA(Asn) + L-Glutamate + H+ + Phosphate | cytosol | 6.3.5.6 | Mfl161 and gatA [Mfl162] | - Closed in the default model.
GLUTRS: Glutamyl-tRNA synthetase | ATP + L-Glutamate + tRNA (Glu) → AMP + L-Glutamyl-tRNA(Glu) + Diphosphate | cytosol | 6.1.1, 6.1.1.17, 6.1.1.24 | gltX [Mfl651] | -
ASNTRS: Asparaginyl-tRNA synthetase | L-Asparagine + ATP + tRNA(Asn) → AMP + L-Asparaginyl-tRNA(Asn) + Diphosphate | cytosol | 6.1.1.22 | Mfl480 | -
ASPTRS: Aspartyl-tRNA synthetase | L-Aspartate + ATP + tRNA(Asp) → AMP + L-Aspartyl-tRNA(Asp) + Diphosphate | cytosol | 6.1.1.12, 6.1.1.23 | aspS [Mfl365] | -
CYSTRS: Cysteinyl-tRNA synthetase | ATP + L-Cysteine + tRNA(Cys) → AMP + L-Cysteinyl-tRNA(Cys) + Diphosphate | cytosol | 6.1.1.15, 6.1.1.16 | cysS [Mfl087] | -
GLNTRAT: glutamyl-tRNA(Gln) amidotransferase | ATP + L-Glutamine + L-Glutamyl-tRNA(Gln) + H2O → ADP + L-Glutaminyl-tRNA(Gln) + L-Glutamate + H+ + Phosphate | cytosol | 6.3.5.7 | Mfl161 and gatA [Mfl162] and gatB [Mfl163] | -
GLYTRS: Glycyl-tRNA synthetase | ATP + Glycine + tRNA(Gly) → AMP + Glycyl-tRNA(Gly) + Diphosphate | cytosol | 6.1.1.14 | Mfl268 | -
HISTRS: Histidyl-tRNA synthetase | ATP + L-Histidine + tRNA(His) → AMP + L-Histidyl-tRNA(His) + Diphosphate | cytosol | 6.1.1.21 | hisS [Mfl366] | -
ILETRS: Isoleucyl-tRNA synthetase | ATP + L-Isoleucine + tRNA(Ile) → AMP + L-Isoleucyl-tRNA(Ile) + Diphosphate | cytosol | 6.1.1.5 | ileS [Mfl389] | -
LEUTRS: Leucyl-tRNA synthetase | ATP + L-Leucine + tRNA(Leu) → AMP + L-Leucyl-tRNA(Leu) + Diphosphate | cytosol | 6.1.1.4 | leuS [Mfl490] | -
LYSTRS: Lysyl-tRNA synthetase | ATP + L-Lysine + tRNA(Lys) → AMP + L-Lysine-tRNA (Lys) + Diphosphate | cytosol | 6.1.1.6 | Mfl673 or lysS [Mfl030] | -
METTRS: Methionyl-tRNA synthetase | ATP + L-Methionine + tRNA(Met) → AMP + L-Methionyl-tRNA (Met) + Diphosphate | cytosol | 6.1.1.10 | Mfl036 | -
FMETTRS: Methionyl-tRNA formyltransferase | 10-Formyltetrahydrofolate + L-Methionyl-tRNA (Met) → N-Formylmethionyl-tRNA + H+ + 5,6,7,8-Tetrahydrofolate | cytosol | 2.1.2.9 | fmt [Mfl409] | -
PHETRS: Phenylalanyl-tRNA synthetase | ATP + L-Phenylalanine + tRNA(Phe) → AMP + L-Phenylalanyl-tRNA(Phe) + Diphosphate | cytosol | 6.1.1.20 | (pheT [Mfl398] and Mfl589) and pheS [Mfl399] | -
PROTRS: Prolyl-tRNA synthetase | ATP + L-Proline + tRNA(Pro) → AMP + Diphosphate + L-Prolyl-tRNA(Pro) | cytosol | 6.1.1.15 | proS [Mfl476] | -
SERTRS: Seryl-tRNA synthetase | ATP + L-Serine + tRNA(Ser) → AMP + Diphosphate + L-Seryl-tRNA(Ser) | cytosol | 6.1.1.11 | serS [Mfl017] | -
THRTRS: Threonyl-tRNA synthetase | ATP + L-Threonine + tRNA(Thr) → AMP + Diphosphate + L-Threonyl-tRNA(Thr) | cytosol | 6.1.1.3 | Mfl177 | -
TRPTRS: Tryptophanyl-tRNA synthetase | ATP + tRNA(Trp) + L-Tryptophan → AMP + Diphosphate + L-Tryptophanyl-tRNA(Trp) | cytosol | 6.1.1.2 | trpS [Mfl192] | -
TYRTRS: tyrosyl-tRNA synthetase | ATP + tRNA(Tyr) + L-Tyrosine → AMP + Diphosphate + L-Tyrosyl-tRNA(Tyr) | cytosol | 6.1.1.1 | tyrS [Mfl587] | -
VALTRS: Valyl-tRNA synthetase | ATP + tRNA(Val) + L-Valine → AMP + Diphosphate + L-Valyl-tRNA(Val) | cytosol | 6.1.1.9 | valS [Mfl355] | -

Genes: alaS, argS, Mfl161, gatA, Mfl480, aspS, cysS, fmt, gatB, gltX, Mfl268, hisS, ileS, leuS, Mfl673, lysS, Mfl036, pheT, Mfl589, pheS, proS, serS, Mfl177, trpS, tyrS, valS